Multi-compartment Sulcia-Clastoptera model (na423/symbiosis_Warburg): Valine biosynthesis
Organism: an organism or community that the file does not name
3 reactions and 4 genes.

- H+ + 2 Pyruvate → (S)-2-Acetolactate + CO2 in the sulcia. SUL_ACLS (EC 2.2.1.6), encoded by SMCARI_286 and SMCARI_287.
- (S)-2-Acetolactate + H+ + NADPH ⇌ (R)-2,3-Dihydroxy-3-methylbutanoate + NADP+ in the sulcia. SUL_KARA1 (EC 1.1.1.86), encoded by SMCARI_285.
- (R)-2,3-Dihydroxy-3-methylbutanoate → 3-Methyl-2-oxobutanoate + H2O in the sulcia. SUL_DHAD1 (EC 4.2.1.9), encoded by SMCARI_288.

Genes: SMCARI_286, SMCARI_287, SMCARI_285, SMCARI_288